Peptidoglycan biosynthesis in Helicobacter pylori oki828
Subsystem of 1382926.3 (emmamglass/Bacterial_Pathogens_GENRE_Database), a genome-scale metabolic model of Helicobacter pylori oki828. It holds 7 reactions and 12 genes.
The model file names no subsystems; reactions are grouped by the subsystem or pathway that their identifiers have in BiGG, VMH, KEGG or MetaCyc, so a group may be only a fragment of its pathway.
Gene identifiers with a prefix, such as cari:FNU76_10650, appear to be sequence matches in KEGG and can belong to other species.

- Bactoprenyl diphosphate + H2O → Undecaprenylphosphate + Phosphate + 2 H+ in the cytosol. Undecaprenyl-diphosphate phosphohydrolase (EC 3.6.1.27), encoded by cari:FNU76_10650 or hcm:HCD_02085 or hpyd:HPOKI128_04090.
- UDPMurAc(oyl-L-Ala-D-gamma-Glu-L-Lys-D-Ala-D-Ala) + Undecaprenylphosphate ⇌ MurAc(oyl-L-Ala-D-gamma-Glu-L-Lys-D-Ala-D-Ala)-diphospho- undecaprenol + UMP in the cytosol. Udpmurac(Oyl-L-Ala-D-Gamma-Glu-L-Lys-D-Ala-D-Ala):Undecaprenyl-Phosphate Phospho-N-Acetylmuramoyl-Pentapeptide-Transferase (EC 2.7.8.13), encoded by hpye:HPOKI154_02685.
- Undecaprenylphosphate + UDP-N-acetylmuramoyl-L-alanyl-D-glutamyl-6-carboxy-L-lysyl-D-alanyl- D-alanine ⇌ Undecaprenyl-diphospho-N-acetylmuramoyl-L-alanyl-D-glutamyl-meso-2-6-diaminopimeloyl-D-alanyl-D-alanine + UMP in the cytosol. Udp-N-Acetylmuramoyl-L-Alanyl-Gamma-D-Glutamyl-Meso-2,6-Diaminopimeloyl-D-Alanyl-D-Alanine:Undecaprenyl-Phosphate Phospho-N-Acetylmuramoyl-Pentapeptide-Transferase (EC 2.7.8.13), encoded by hpye:HPOKI154_02685.
- Undecaprenyl-diphospho-N-acetylmuramoyl-L-alanyl-D-glutamyl-meso-2-6-diaminopimeloyl-D-alanyl-D-alanine + UDP-N-acetylglucosamine ⇌ Undecaprenyl-diphospho-N-acetylmuramoyl--N-acetylglucosamine-L-ala-D-glu-meso-2-6-diaminopimeloyl-D-ala-D-ala + UDP in the cytosol. Udp-N-Acetyl-D-Glucosamine:Undecaprenyl-Diphospho-N-Acetylmuramoyl-L-Alanyl-Gamma-D-Glutamyl-Meso-2,6-Diaminopimeloyl-D-Alanyl-D-Alanine 4-Beta-N-Acetylglucosaminlytransferase (EC 2.4.1.227), encoded by hpyd:HPOKI128_05480.
- UDP-N-acetylglucosamine + MurAc(oyl-L-Ala-D-gamma-Glu-L-Lys-D-Ala-D-Ala)-diphospho- undecaprenol ⇌ Undecaprenyl-diphospho-N-acetylmuramoyl-(N-acetylglucosamine)-L-alanyl-gamma-D-glutamyl-L-lysyl-D-alanyl-D-alanine + UDP in the cytosol. Udp-N-Acetyl-D-Glucosamine:N-Acetyl-Alpha-D-Muramyl(Oyl-L-Ala-Gamma-D-Glu-L-Lys-D-Ala-D-Ala)-Diphosphoundecaprenol 4-Beta-N-Acetylglucosaminlytransferase (EC 2.4.1.227), encoded by hpyd:HPOKI128_05480.
- Bactoprenyl diphosphate → Undecaprenyl-diphospho-N-acetylmuramoyl--N-acetylglucosamine-L-ala-D-glu-meso-2-6-diaminopimeloyl-D-ala-D-ala in the cytosol. [Poly-N-Acetyl-D-Glucosaminyl-(1->4)-(N-Acetyl-D-Muramoylpentapeptide)]-Diphosphoundecaprenol:[N-Acetyl-D-Glucosaminyl-(1->4)-N-Acetyl-D-Muramoylpentapeptide]-Diphosphoundecaprenol Polysaccharidetransferase (EC 2.4.1.129), encoded by nmv:NITMOv2_4097 or cpy:Cphy_1337 or pft:JBW_02086 or toc:Toce_0254.
- UDP-N-acetylmuramoyl-L-alanyl-D-glutamyl-L-lysine + ATP + Ala-Ala ⇌ UDP-N-acetylmuramoyl-L-alanyl-D-glutamyl-L-lysyl-D-alanyl-D-alanine + ADP + Phosphate + H+ in the cytosol. Udp-N-Acetylmuramoyl-L-Alanyl-D-Glutamyl-L-Lysine:Alanyl-D-Alanine Ligase (Adp-Forming) (EC 6.3.2.10), encoded by hmo:HM1_1592 or upv:EJN92_15375 or hpyd:HPOKI128_03515.

Genes: cari:FNU76_10650, hcm:HCD_02085, hpyd:HPOKI128_04090, nmv:NITMOv2_4097, cpy:Cphy_1337, pft:JBW_02086, toc:Toce_0254, hmo:HM1_1592, upv:EJN92_15375, hpyd:HPOKI128_03515, hpye:HPOKI154_02685, hpyd:HPOKI128_05480